One subsystem of AGORA2 Enterococcus faecalis T13, a genome-scale metabolic model of Enterococcus faecalis T13, version 2.01: 4 reactions and 5 genes.

- Citrate → Acetate + Oxaloacetate in the cytosol. Citrate Lyase (EC 4.1.3.6), encoded by UMI_RS03220 or UMI_RS03215 or UMI_RS03225.
- L-malate + NAD+ ⇌ H+ + NADH + Oxaloacetate in the cytosol. Malate Dehydrogenase (EC 1.1.1.299, 1.1.1.37), encoded by 1158663.3.260_38.peg.
- Fumarate + Ubiquinol-8 → Ubiquinone-8 + Succinate in the cytosol. fumarate reductase (EC 1.3.99.1), no gene assigned.
- FAD + Succinate ⇌ FADH2 + Fumarate in the cytosol. succinate dehydrogenase (EC 1.3.5.2), encoded by UMI_RS13425.

Subsystem: Citric acid cycle